A KEGG organism pathway
Organism: Pseudomonas azerbaijanorientalis (Prokaryotes > Bacteria > other Gammaproteobacteria > Pseudomonas) (part 8 of 10)
Derived from the reference map by orthology, which does not show that the pathway is active here.

Further reactions:
* Deoxyguanosine <=> dGMP. dGMP + H2O <=> Deoxyguanosine + Orthophosphate (R01968, EC 3.1.3.5). Catalysed by 5'-nucleotidase: KSS91_08025; 5'/3'-nucleotidase: surE, KSS91_19240.
* Dihydrofolate <=> Folate. Dihydrofolate + NAD+ <=> Folate + NADH + H+ (R02235, EC 1.5.1.3). Catalysed by dihydrofolate reductase: KSS91_27350.
* Folate <=> Tetrahydrofolate. Tetrahydrofolate + 2 NAD+ <=> Folate + 2 NADH + 2 H+ (R00937, EC 1.5.1.3). Catalysed by dihydrofolate reductase: KSS91_27350.
* Tetrahydrofolate <=> 10-Formyltetrahydrofolate. 10-Formyltetrahydrofolate + H2O <=> Formate + Tetrahydrofolate (R00944, EC 3.5.1.10). Catalysed by formyltetrahydrofolate deformylase: purU (KSS91_23135), purU (KSS91_26595).
* Folinic acid <=> 5,10-Methenyltetrahydrofolate. ATP + Folinic acid + H+ <=> ADP + Orthophosphate + 5,10-Methenyltetrahydrofolate (R02301, EC 6.3.3.2). Catalysed by 5-formyltetrahydrofolate cyclo-ligase: KSS91_27745.
* Tetrahydrofolate <=> 10-Formyltetrahydrofolate. L-Methionyl-tRNA + 10-Formyltetrahydrofolate <=> Tetrahydrofolate + N-Formylmethionyl-tRNA (R03940, EC 2.1.2.9). Catalysed by methionyl-tRNA formyltransferase: fmt (KSS91_00770).
* Tetrahydrofolate <=> 5,10-Methenyltetrahydrofolate. 5'-Phosphoribosylglycinamide + 5,10-Methenyltetrahydrofolate + H2O <=> 5'-Phosphoribosyl-N-formylglycinamide + Tetrahydrofolate (R04326, EC 2.1.2.2). Catalysed by phosphoribosylglycinamide formyltransferase 1: purN.
* Folate <=> Tetrahydrofolate. Tetrahydrofolate + 2 NADP+ <=> Folate + 2 NADPH + 2 H+ (R00940, EC 1.5.1.3). Catalysed by dihydrofolate reductase: KSS91_27350.
* Dihydrofolate <=> Folate. Dihydrofolate + NADP+ <=> Folate + NADPH + H+ (R02236, EC 1.5.1.3). Catalysed by dihydrofolate reductase: KSS91_27350.
* Thiosulfate <=> Sulfite. Thiosulfate + Cyanide ion <=> Sulfite + Thiocyanate (R01931, EC 2.8.1.1). Catalysed by thiosulfate/3-mercaptopyruvate sulfurtransferase: KSS91_03050, KSS91_27255; thiosulfate sulfurtransferase: glpE (KSS91_26265).
* P1,P4-Bis(5'-adenosyl)tetraphosphate <=> ADP. P1,P4-Bis(5'-adenosyl)tetraphosphate + H2O <=> 2 ADP (R00125, EC 3.6.1.41). Catalysed by bis(5'-nucleosyl)-tetraphosphatase (symmetrical): KSS91_26260.
* AMP <=> Adenine. AMP + H2O <=> Adenine + D-Ribose 5-phosphate (R00182, EC 3.2.2.4). Catalysed by AMP nucleosidase: amn (KSS91_25285); pyrimidine/purine-5'-nucleotide nucleosidase: ppnN (KSS91_10550).
* Adenosine <=> Adenine. Adenosine + Orthophosphate <=> Adenine + alpha-D-Ribose 1-phosphate (R01561, EC 2.4.2.1). Catalysed by purine-nucleoside/S-methyl-5'-thioadenosine phosphorylase / adenosine deaminase: pgeF; purine/pyrimidine-nucleoside phosphorylase: KSS91_08285.
* AMP <=> Adenine. AMP + Diphosphate <=> Adenine + 5-Phospho-alpha-D-ribose 1-diphosphate (R00190, EC 2.4.2.7). Catalysed by adenine phosphoribosyltransferase: KSS91_09030.
* ATP <=> AMP. ATP + H2O <=> AMP + Diphosphate (R00087, EC 3.6.1.9). Catalysed by nucleoside triphosphate diphosphatase: mazG.
* ATP <=> 3',5'-Cyclic AMP. ATP <=> 3',5'-Cyclic AMP + Diphosphate (R00089, EC 4.6.1.1). Catalysed by adenylate cyclase, class 1: KSS91_27955.
* 3',5'-Cyclic AMP <=> AMP. 3',5'-Cyclic AMP + H2O <=> AMP (R00191, EC 3.1.4.53). Catalysed by 3',5'-cyclic-AMP phosphodiesterase: cpdA (KSS91_03000).
* dATP <=> dADP. dATP + Pyruvate <=> dADP + Phosphoenolpyruvate (R01138, EC 2.7.1.40). Catalysed by pyruvate kinase: pyk.
* dADP <=> dAMP. ATP + dAMP <=> ADP + dADP (R01547, EC 2.7.4.3). Catalysed by adenylate kinase: adk.
* dAMP <=> Deoxyadenosine. dAMP + H2O <=> Deoxyadenosine + Orthophosphate (R02088, EC 3.1.3.5). Catalysed by 5'-nucleotidase: KSS91_08025; 5'/3'-nucleotidase: surE, KSS91_19240.
* Methanesulfonic acid <=> Sulfite. Methanesulfonic acid + Reduced FMN + Oxygen <=> FMN + Sulfite + H2O + Formaldehyde (R10206, EC 1.14.14.34, 1.14.14.5). Catalysed by FMN reductase: ssuE (KSS91_27605); alkanesulfonate monooxygenase: ssuD (KSS91_27595).
* L-Methionine <=> L-Methionine S-oxide. L-Methionine + Thioredoxin disulfide + H2O <=> L-Methionine S-oxide + Thioredoxin (R02025, EC 1.8.4.14). Catalysed by L-methionine (R)-S-oxide reductase: KSS91_08165.
* Cob(I)yrinate a,c diamide <=> Adenosyl cobyrinate a,c diamide. Cob(I)yrinate a,c diamide + ATP <=> Adenosyl cobyrinate a,c diamide + Triphosphate (R05220, EC 2.5.1.17). Catalysed by cob(I)alamin adenosyltransferase: KSS91_23075; cob(I)alamin adenosyltransferase: cobO.
* 1-(5'-Phosphoribosyl)-5-amino-4-imidazolecarboxamide <=> 5-Amino-4-imidazolecarboxyamide. 1-(5'-Phosphoribosyl)-5-amino-4-imidazolecarboxamide + Diphosphate <=> 5-Amino-4-imidazolecarboxyamide + 5-Phospho-alpha-D-ribose 1-diphosphate (R04378, EC 2.4.2.7). Catalysed by adenine phosphoribosyltransferase: KSS91_09030.
* Hypoxanthine <=> Adenine. Adenine + H2O <=> Hypoxanthine + Ammonia (R01244, EC 3.5.4.2). Catalysed by adenine deaminase: KSS91_03855.
* IMP <=> Hypoxanthine. IMP + Diphosphate <=> Hypoxanthine + 5-Phospho-alpha-D-ribose 1-diphosphate (R01132, EC 2.4.2.8). Catalysed by hypoxanthine phosphoribosyltransferase: KSS91_24285.
* Dimethylallyl diphosphate <=> tRNA containing 6-isopentenyladenosine. Dimethylallyl diphosphate + tRNA adenine <=> Diphosphate + tRNA containing 6-isopentenyladenosine (R01122, EC 2.5.1.75). Catalysed by tRNA dimethylallyltransferase: miaA (KSS91_03125).
* 3-Methyl-2-oxobutanoic acid <=> L-Valine. L-Valine + Pyruvate <=> 3-Methyl-2-oxobutanoic acid + L-Alanine (R01215, EC 2.6.1.66). Catalysed by alanine-synthesizing transaminase: KSS91_08135.
* 3-Methyl-2-oxobutanoic acid <=> L-Valine. L-Valine + H2O + NAD+ <=> 3-Methyl-2-oxobutanoic acid + Ammonia + NADH + H+ (R01434, EC 1.4.1.9). Catalysed by leucine dehydrogenase: KSS91_04990.
* 3-Methyl-2-oxobutanoic acid <=> [Dihydrolipoyllysine-residue (2-methylpropanoyl)transferase] S-(2-methylpropanoyl)dihydrolipoyllysine. 3-Methyl-2-oxobutanoic acid + Enzyme N6-(lipoyl)lysine <=> [Dihydrolipoyllysine-residue (2-methylpropanoyl)transferase] S-(2-methylpropanoyl)dihydrolipoyllysine + CO2 (R01701, EC 1.2.4.4). Catalysed by 2-oxoisovalerate dehydrogenase E1 component subunit alpha: KSS91_16520; 2-oxoisovalerate dehydrogenase E1 component subunit beta: KSS91_16525.
* 2-Oxobutanoate <=> 2-(alpha-Hydroxypropyl)thiamine diphosphate. 2-Oxobutanoate + Thiamin diphosphate <=> 2-(alpha-Hydroxypropyl)thiamine diphosphate + CO2 (R10996, EC 1.2.4.4). Catalysed by 2-oxoisovalerate dehydrogenase E1 component subunit alpha: KSS91_16520; 2-oxoisovalerate dehydrogenase E1 component subunit beta: KSS91_16525.
* 2-(alpha-Hydroxypropyl)thiamine diphosphate <=> Enzyme N6-(S-propyldihydrolipoyl)lysine. 2-(alpha-Hydroxypropyl)thiamine diphosphate + Enzyme N6-(lipoyl)lysine <=> Enzyme N6-(S-propyldihydrolipoyl)lysine + Thiamin diphosphate (R10997, EC 1.2.4.4). Catalysed by 2-oxoisovalerate dehydrogenase E1 component subunit alpha: KSS91_16520; 2-oxoisovalerate dehydrogenase E1 component subunit beta: KSS91_16525.
* (S)-3-Methyl-2-oxopentanoic acid <=> L-Isoleucine. L-Isoleucine + NAD+ + H2O <=> (S)-3-Methyl-2-oxopentanoic acid + Ammonia + NADH + H+ (R02196, EC 1.4.1.9). Catalysed by leucine dehydrogenase: KSS91_04990.
* (S)-3-Methyl-2-oxopentanoic acid <=> [Dihydrolipoyllysine-residue (2-methylpropanoyl)transferase] S-(2-methylbutanoyl)dihydrolipoyllysine. (S)-3-Methyl-2-oxopentanoic acid + Enzyme N6-(lipoyl)lysine <=> [Dihydrolipoyllysine-residue (2-methylpropanoyl)transferase] S-(2-methylbutanoyl)dihydrolipoyllysine + CO2 (R04225, EC 1.2.4.4). Catalysed by 2-oxoisovalerate dehydrogenase E1 component subunit alpha: KSS91_16520; 2-oxoisovalerate dehydrogenase E1 component subunit beta: KSS91_16525.
* (S)-2-Methylbutanoyl-CoA <=> [Dihydrolipoyllysine-residue (2-methylpropanoyl)transferase] S-(2-methylbutanoyl)dihydrolipoyllysine. (S)-2-Methylbutanoyl-CoA + Enzyme N6-(dihydrolipoyl)lysine <=> CoA + [Dihydrolipoyllysine-residue (2-methylpropanoyl)transferase] S-(2-methylbutanoyl)dihydrolipoyllysine (R03174, EC 2.3.1.168). Catalysed by 2-oxoisovalerate dehydrogenase E2 component (dihydrolipoyl transacylase): KSS91_16530.
* D-Fructose <=> D-Fructose 6-phosphate. ATP + D-Fructose <=> ADP + D-Fructose 6-phosphate (R00760, EC 2.7.1.4). Catalysed by fructokinase: KSS91_13780.
* D-Fructose 1-phosphate <=> Glycerone phosphate. D-Fructose 1-phosphate <=> Glycerone phosphate + D-Glyceraldehyde (R02568, EC 4.1.2.13). Catalysed by fructose-bisphosphate aldolase, class II: fba.
* D-Fructose 1-phosphate <=> D-Fructose 1,6-bisphosphate. ATP + D-Fructose 1-phosphate <=> ADP + D-Fructose 1,6-bisphosphate (R13203, EC 2.7.1.56). Catalysed by 1-phosphofructokinase: pfkB (KSS91_04440).
* D-Fructose <=> D-Fructose 1-phosphate. Protein N(pi)-phospho-L-histidine + D-Fructose <=> Protein histidine + D-Fructose 1-phosphate (R03232, EC 2.7.1.202). Catalysed by fructose PTS system EIIBC or EIIC component: KSS91_04445.
* alpha-D-Glucose <=> beta-D-Glucose (R01602, EC 5.1.3.3). Catalysed by aldose 1-epimerase: KSS91_16375.
* beta-D-Glucose <=> beta-D-Glucose 6-phosphate. ATP + beta-D-Glucose <=> ADP + beta-D-Glucose 6-phosphate (R01600, EC 2.7.1.2). Catalysed by glucokinase: KSS91_22820.
* CTP <=> CMP. CTP + H2O <=> CMP + Diphosphate (R00515, EC 3.6.1.9, 3.6.1.-). Catalysed by nucleoside triphosphate diphosphatase: mazG; nucleoside triphosphate pyrophosphatase: KSS91_04675.
* CMP <=> Cytosine. CMP + H2O <=> Cytosine + D-Ribose 5-phosphate (R00510, EC 3.2.2.10). Catalysed by pyrimidine/purine-5'-nucleotide nucleosidase: ppnN.
* CMP <=> Cytidine. CMP + H2O <=> Cytidine + Orthophosphate (R00511, EC 3.1.3.5). Catalysed by 5'-nucleotidase: KSS91_08025; 5'/3'-nucleotidase: surE, KSS91_19240.
* Uracil <=> Cytosine. Cytosine + H2O <=> Uracil + Ammonia (R00974, EC 3.5.4.1). Catalysed by cytosine/creatinine deaminase: codA (KSS91_19580).
* Cytidine <=> Cytosine. Cytidine + Orthophosphate <=> Cytosine + alpha-D-Ribose 1-phosphate (R02296, EC 2.4.2.2). Catalysed by purine/pyrimidine-nucleoside phosphorylase: KSS91_08285.
* CDP <=> CMP. ATP + CMP <=> ADP + CDP (R00512, EC 2.7.4.25). Catalysed by CMP/dCMP kinase: cmk (KSS91_07725).
* dCTP <=> dUTP. dCTP + H2O <=> dUTP + Ammonia (R02325, EC 3.5.4.13). Catalysed by dCTP deaminase: dcd (KSS91_06630).
* dUDP <=> dUMP. ATP + dUMP <=> ADP + dUDP (R02098, EC 2.7.4.9). Catalysed by dTMP kinase: tmk.
* L-Serine <=> Dehydroalanine. L-Serine <=> Dehydroalanine + H2O (R00590, EC 4.3.1.17). Catalysed by L-serine dehydratase: KSS91_05010, KSS91_22925, KSS91_26750; L-serine/L-threonine ammonia-lyase: KSS91_18005.
* L-Serine <=> L-Cysteine. L-Serine + Hydrogen sulfide <=> L-Cysteine + H2O (R00891, EC 4.2.1.22). Catalysed by cystathionine beta-synthase: KSS91_17465.
* L-Serine <=> 5,10-Methylenetetrahydromethanopterin. L-Serine + 5,6,7,8-Tetrahydromethanopterin <=> 5,10-Methylenetetrahydromethanopterin + Glycine + H2O (R09099, EC 2.1.2.1). Catalysed by glycine hydroxymethyltransferase: KSS91_18305, KSS91_24990, KSS91_26620.
* D-Glycerate <=> 2-Hydroxy-3-oxopropanoate. D-Glycerate + NAD+ <=> 2-Hydroxy-3-oxopropanoate + NADH + H+ (R01745, EC 1.1.1.60). Catalysed by 2-hydroxy-3-oxopropionate reductase: KSS91_20685.
* D-Glycerate <=> 2-Hydroxy-3-oxopropanoate. D-Glycerate + NADP+ <=> 2-Hydroxy-3-oxopropanoate + NADPH + H+ (R01747, EC 1.1.1.60). Catalysed by 2-hydroxy-3-oxopropionate reductase: KSS91_20685.
* N-Acetyl-D-glucosamine <=> N-Acetyl-alpha-D-glucosamine 1-phosphate. N-Acetyl-D-glucosamine + ATP <=> N-Acetyl-alpha-D-glucosamine 1-phosphate + ADP (R08968, EC 2.7.1.162, 2.7.1.-). Catalysed by N-acetylmuramate 1-kinase: KSS91_17375, KSS91_26230.
* Chitobiose <=> N-Acetyl-D-glucosamine. Chitobiose + H2O <=> 2 N-Acetyl-D-glucosamine (R00022, EC 3.2.1.52). Catalysed by beta-N-acetylhexosaminidase: nagZ (KSS91_09225).
* Uroporphyrinogen I <=> Coproporphyrinogen I. Uroporphyrinogen I <=> Coproporphyrinogen I + 4 CO2 (R04972, EC 4.1.1.37). Catalysed by uroporphyrinogen decarboxylase: hemE.
* Protoporphyrin <=> Magnesium protoporphyrin. ATP + Protoporphyrin + Magnesium cation + H2O <=> ADP + Orthophosphate + Magnesium protoporphyrin + 2 H+ (R03877, EC 6.6.1.1). Catalysed by magnesium chelatase subunit I: KSS91_12915.
* Heme <=> Heme O. Heme + H2O + trans,trans-Farnesyl diphosphate <=> Heme O + Diphosphate (R07411, EC 2.5.1.141). Catalysed by heme o synthase: cyoE (KSS91_00980), cyoE (KSS91_05120).
* Heme O <=> Heme A. Heme O + H2O + 2 Acceptor <=> Heme A + 2 Reduced acceptor (R07412, EC 1.17.99.9). Catalysed by heme a synthase: KSS91_00975.
* Hydroxyproline <=> L-1-Pyrroline-3-hydroxy-5-carboxylate. Hydroxyproline + NAD+ <=> L-1-Pyrroline-3-hydroxy-5-carboxylate + NADH + H+ (R03291, EC 1.5.1.2). Catalysed by pyrroline-5-carboxylate reductase: KSS91_27140.
* Hydroxyproline <=> L-1-Pyrroline-3-hydroxy-5-carboxylate. Hydroxyproline + NADP+ <=> L-1-Pyrroline-3-hydroxy-5-carboxylate + NADPH + H+ (R03293, EC 1.5.1.2). Catalysed by pyrroline-5-carboxylate reductase: KSS91_27140.
* alpha-D-Ribose 1-phosphate <=> D-Ribose 5-phosphate (R01057, EC 5.4.2.2). Catalysed by phosphoglucomutase: pgm; phosphomannomutase / phosphoglucomutase: KSS91_00120.
* UMP <=> UTP. UTP + H2O <=> UMP + Diphosphate (R00662, EC 3.6.1.9, 3.6.1.-). Catalysed by nucleoside triphosphate diphosphatase: mazG; nucleoside triphosphate pyrophosphatase: KSS91_04675; UTP pyrophosphatase: KSS91_26835.
* UMP <=> Uridine. UMP + H2O <=> Uridine + Orthophosphate (R00963, EC 3.1.3.5). Catalysed by 5'-nucleotidase: KSS91_08025; 5'/3'-nucleotidase: surE, KSS91_19240.
* UMP <=> Uracil. UMP + Diphosphate <=> Uracil + 5-Phospho-alpha-D-ribose 1-diphosphate (R00966, EC 2.4.2.9). Catalysed by uracil phosphoribosyltransferase: upp (KSS91_24290); pyrimidine operon attenuation protein / uracil phosphoribosyltransferase: pyrR (KSS91_27105).
* UMP <=> Uracil. UMP + H2O <=> Uracil + D-Ribose 5-phosphate (R12955, EC 3.2.2.10). Catalysed by pyrimidine/purine-5'-nucleotide nucleosidase: ppnN.
* Riboflavin <=> FMN. FMN + H2O <=> Riboflavin + Orthophosphate (R00548, EC 3.1.3.102). Catalysed by FMN hydrolase / 5-amino-6-(5-phospho-D-ribitylamino)uracil phosphatase: KSS91_28000.
* Thiamin diphosphate <=> Thiamin monophosphate. Thiamin diphosphate + H2O <=> Thiamin monophosphate + Orthophosphate (R00615, EC 3.6.1.-). Catalysed by ribosome biogenesis GTPase / thiamine phosphate phosphatase: rsgA.
* Thiamin diphosphate <=> Thiamin triphosphate. Thiamin diphosphate + ADP <=> Thiamin triphosphate + AMP (R11319, EC 2.7.4.3). Catalysed by adenylate kinase: adk.
* Inositol 1-phosphate <=> myo-Inositol. Inositol 1-phosphate + H2O <=> myo-Inositol + Orthophosphate (R01185, EC 3.1.3.25). Catalysed by myo-inositol-1(or 4)-monophosphatase: KSS91_05470.
* Triacylated phosphatidyl-myo-inositol dimannoside <=> Triacylated phosphatidyl-myo-inositol trimannoside. GDP-D-mannose + Triacylated phosphatidyl-myo-inositol dimannoside <=> GDP + Triacylated phosphatidyl-myo-inositol trimannoside (R11994, EC 2.4.1.-). Catalysed by alpha-1,6-mannosyltransferase: KSS91_23115.
* Menaquinone <=> Menaquinol. Menaquinone + H+ + NADH <=> Menaquinol + NAD+ (R02964, EC 1.6.5.2). Catalysed by NAD(P)H dehydrogenase (quinone): KSS91_11635, KSS91_15415; NAD(P)H dehydrogenase (quinone): KSS91_10390, wrbA (KSS91_22170).
* 4-Hydroxybenzoate <=> 3,4-Dihydroxybenzoate. 4-Hydroxybenzoate + Oxygen + NADPH + H+ <=> 3,4-Dihydroxybenzoate + NADP+ + H2O (R01298, EC 1.14.13.2). Catalysed by p-hydroxybenzoate 3-monooxygenase: pobA (KSS91_23320).
* 2-Polyprenyl-6-methoxyphenol <=> 2-Polyprenyl-6-methoxy-1,4-benzoquinone. 2-Polyprenyl-6-methoxyphenol + Oxygen <=> 2-Polyprenyl-6-methoxy-1,4-benzoquinone + H2O (R08773, EC 1.14.13.-). Catalysed by 2-octaprenyl-6-methoxyphenol hydroxylase: ubiH.
* 2-Polyprenyl-6-methoxy-1,4-benzoquinone <=> 2-Polyprenyl-3-methyl-6-methoxy-1,4-benzoquinone. 2-Polyprenyl-6-methoxy-1,4-benzoquinone + S-Adenosyl-L-methionine <=> 2-Polyprenyl-3-methyl-6-methoxy-1,4-benzoquinone + S-Adenosyl-L-homocysteine (R08774). Catalysed by demethylmenaquinone methyltransferase / 2-methoxy-6-polyprenyl-1,4-benzoquinol methylase: ubiE.
* 2-Polyprenyl-3-methyl-6-methoxy-1,4-benzoquinone <=> 2-Polyprenyl-3-methyl-5-hydroxy-6-methoxy-1,4-benzoquinone. 2-Polyprenyl-3-methyl-6-methoxy-1,4-benzoquinone + Reduced acceptor + Oxygen <=> 2-Polyprenyl-3-methyl-5-hydroxy-6-methoxy-1,4-benzoquinone + Acceptor + H2O (R08775, EC 1.14.13.-). Catalysed by 3-demethoxyubiquinol 3-hydroxylase: coq7.
* Links Ubiquinol and Ubiquinone. 2 Ubiquinol + Oxygen + 4 H+ <=> 2 Ubiquinone + 2 H2O + 4 H+ (R11325, EC 7.1.1.7). Catalysed by cytochrome bd ubiquinol oxidase subunit I: KSS91_16880, KSS91_25065; cytochrome bd ubiquinol oxidase subunit II: cydB (KSS91_16875), cydB (KSS91_25060).
* Links Ubiquinol and Ubiquinone. 2 Ubiquinol + Oxygen + 8 H+ <=> 2 Ubiquinone + 2 H2O + 8 H+ (R11335, EC 7.1.1.3). Catalysed by cytochrome o ubiquinol oxidase subunit II: cyoA (KSS91_05100); cytochrome o ubiquinol oxidase subunit I: cyoB (KSS91_05105).
* meso-2,6-Diaminoheptanedioate <=> UDP-N-acetylmuramoyl-L-alanyl-gamma-D-glutamyl-meso-2,6-diaminopimelate. ATP + UDP-N-acetylmuramoyl-L-alanyl-D-glutamate + meso-2,6-Diaminoheptanedioate <=> ADP + Orthophosphate + UDP-N-acetylmuramoyl-L-alanyl-gamma-D-glutamyl-meso-2,6-diaminopimelate (R02788, EC 6.3.2.13). Catalysed by UDP-N-acetylmuramoyl-L-alanyl-D-glutamate--2,6-diaminopimelate ligase: KSS91_24040.
* UDP-N-acetylmuramoyl-L-alanyl-gamma-D-glutamyl-meso-2,6-diaminopimelate <=> UDP-N-acetylmuramoyl-L-alanyl-D-glutamyl-6-carboxy-L-lysyl-D-alanyl-D-alanine. ATP + UDP-N-acetylmuramoyl-L-alanyl-gamma-D-glutamyl-meso-2,6-diaminopimelate + D-Alanyl-D-alanine <=> ADP + Orthophosphate + UDP-N-acetylmuramoyl-L-alanyl-D-glutamyl-6-carboxy-L-lysyl-D-alanyl-D-alanine (R04617, EC 6.3.2.10). Catalysed by UDP-N-acetylmuramoyl-tripeptide--D-alanyl-D-alanine ligase: KSS91_24035.
* UDP-N-acetylmuramoyl-L-alanyl-D-glutamyl-6-carboxy-L-lysyl-D-alanyl-D-alanine <=> Undecaprenyl-diphospho-N-acetylmuramoyl-L-alanyl-D-glutamyl-meso-2,6-diaminopimeloyl-D-alanyl-D-alanine. UDP-N-acetylmuramoyl-L-alanyl-D-glutamyl-6-carboxy-L-lysyl-D-alanyl-D-alanine + di-trans,poly-cis-Undecaprenyl phosphate <=> UMP + Undecaprenyl-diphospho-N-acetylmuramoyl-L-alanyl-D-glutamyl-meso-2,6-diaminopimeloyl-D-alanyl-D-alanine (R05630, EC 2.7.8.13). Catalysed by phospho-N-acetylmuramoyl-pentapeptide-transferase: mraY (KSS91_24030).
* Undecaprenyl-diphospho-N-acetylmuramoyl-L-alanyl-D-glutamyl-meso-2,6-diaminopimeloyl-D-alanyl-D-alanine <=> Undecaprenyl-diphospho-N-acetylmuramoyl-(N-acetylglucosamine)-L-alanyl-D-glutamyl-meso-2,6-diaminopimeloyl-D-alanyl-D-alanine. Undecaprenyl-diphospho-N-acetylmuramoyl-L-alanyl-D-glutamyl-meso-2,6-diaminopimeloyl-D-alanyl-D-alanine + UDP-N-acetyl-alpha-D-glucosamine <=> Undecaprenyl-diphospho-N-acetylmuramoyl-(N-acetylglucosamine)-L-alanyl-D-glutamyl-meso-2,6-diaminopimeloyl-D-alanyl-D-alanine + UDP (R05032, EC 2.4.1.227). Catalysed by UDP-N-acetylglucosamine--N-acetylmuramyl-(pentapeptide) pyrophosphoryl-undecaprenol N-acetylglucosamine transferase: murG (KSS91_24015).
* UDP-glucose <=> D-Glucose 1-phosphate. UDP-glucose + H2O <=> UMP + D-Glucose 1-phosphate (R00287, EC 3.6.1.9). Catalysed by nucleoside triphosphate diphosphatase: mazG.
* Cellobiose <=> D-Glucose. Cellobiose + H2O <=> 2 D-Glucose (R00306, EC 3.2.1.21). Catalysed by beta-glucosidase: bglX.
* Cellodextrin <=> Cellobiose. Cellodextrin + (n-2) H2O <=> (n-2) D-Glucose + Cellobiose (R02887, EC 3.2.1.21). Catalysed by beta-glucosidase: bglX.
* beta-D-Glucoside <=> D-Glucose. beta-D-Glucoside + H2O <=> D-Glucose + ROH (R03527, EC 3.2.1.21). Catalysed by beta-glucosidase: bglX.
* D-Glucuronolactone <=> D-Glucarate. D-Glucuronolactone + NAD+ + 2 H2O <=> D-Glucarate + NADH + H+ (R02957, EC 1.2.1.3). Catalysed by aldehyde dehydrogenase (NAD+): KSS91_15365, KSS91_15420.
* D-Glucarate <=> 5-Dehydro-4-deoxy-D-glucarate. D-Glucarate <=> 5-Dehydro-4-deoxy-D-glucarate + H2O (R02752, EC 4.2.1.40). Catalysed by glucarate dehydratase: gudD (KSS91_19415).
* 5-Dehydro-4-deoxy-D-glucarate <=> 2,5-Dioxopentanoate. 5-Dehydro-4-deoxy-D-glucarate <=> 2,5-Dioxopentanoate + H2O + CO2 (R02279, EC 4.2.1.41). Catalysed by 5-dehydro-4-deoxyglucarate dehydratase: kdgD (KSS91_04605).
* 2,5-Dioxopentanoate <=> 2-Oxoglutarate. 2,5-Dioxopentanoate + NAD+ + H2O <=> 2-Oxoglutarate + NADH + H+ (R11768, EC 1.2.1.-). Catalysed by alpha-ketoglutaric semialdehyde dehydrogenase: KSS91_04610, KSS91_17285.
* D-Glucarate <=> 2-Dehydro-3-deoxy-D-glucarate. D-Glucarate <=> 2-Dehydro-3-deoxy-D-glucarate + H2O (R08056, EC 4.2.1.40). Catalysed by glucarate dehydratase: gudD.
* L-Lyxonate <=> 2-Dehydro-3-deoxy-L-arabinonate. L-Lyxonate <=> 2-Dehydro-3-deoxy-L-arabinonate + H2O (R12761, EC 4.2.1.176). Catalysed by L-lyxonate dehydratase: KSS91_21525.
* L-Arabinonate <=> 2-Dehydro-3-deoxy-L-arabinonate. L-Arabinonate <=> 2-Dehydro-3-deoxy-L-arabinonate + H2O (R02522, EC 4.2.1.25). Catalysed by L-arabonate dehydrase: KSS91_16005.
* O-Succinyl-L-homoserine <=> 2-Oxobutanoate. O-Succinyl-L-homoserine + H2O <=> 2-Oxobutanoate + Succinate + Ammonia (R00999, EC 2.5.1.48). Catalysed by cystathionine gamma-synthase: KSS91_14925.
* O-Succinyl-L-homoserine <=> L-Homocysteine. O-Succinyl-L-homoserine + Hydrogen sulfide <=> L-Homocysteine + Succinate (R01288, EC 2.5.1.48, 2.5.1.-). Catalysed by cystathionine gamma-synthase: KSS91_14925; O-succinylhomoserine sulfhydrylase: KSS91_09715.
* Toluate <=> cis-1,2-Dihydroxy-4-methylcyclohexa-3,5-diene-1-carboxylate. Toluate + Oxygen + NADPH + H+ <=> cis-1,2-Dihydroxy-4-methylcyclohexa-3,5-diene-1-carboxylate + NADP+ (R05291, EC 1.14.12.-). Catalysed by benzoate/toluate 1,2-dioxygenase subunit alpha: benA; benzoate/toluate 1,2-dioxygenase subunit beta: benB; benzoate/toluate 1,2-dioxygenase reductase component: KSS91_10645.
* cis-1,2-Dihydroxy-4-methylcyclohexa-3,5-diene-1-carboxylate <=> 4-Methylcatechol. cis-1,2-Dihydroxy-4-methylcyclohexa-3,5-diene-1-carboxylate + NADP+ <=> 4-Methylcatechol + CO2 + NADPH + H+ (R05293, EC 1.3.1.67). Catalysed by dihydroxycyclohexadiene carboxylate dehydrogenase: KSS91_10650.
* Indole-3-acetaldehyde <=> Indole-3-acetate. Indole-3-acetaldehyde + NAD+ + H2O <=> Indole-3-acetate + NADH + H+ (R02678, EC 1.2.1.3). Catalysed by aldehyde dehydrogenase (NAD+): KSS91_15365, KSS91_15420.
* (Indol-3-yl)acetamide <=> Indole-3-acetate. (Indol-3-yl)acetamide + H2O <=> Indole-3-acetate + Ammonia (R03096, EC 3.5.1.4). Catalysed by amidase: KSS91_10790.
* 3-Indoleacetonitrile <=> Indole-3-acetate. 3-Indoleacetonitrile + 2 H2O <=> Indole-3-acetate + Ammonia (R03093, EC 3.5.5.1). Catalysed by nitrilase: KSS91_11555, KSS91_13510, KSS91_16705.
* 4-Hydroxybenzoyl-CoA <=> 4-Hydroxybenzoate. 4-Hydroxybenzoyl-CoA + H2O <=> 4-Hydroxybenzoate + CoA (R01301, EC 3.1.2.23). Catalysed by 4-hydroxybenzoyl-CoA thioesterase: ybgC (KSS91_22995).
* 3-Oxoadipate <=> 2-Maleylacetate. 3-Oxoadipate + NAD+ <=> 2-Maleylacetate + NADH + H+ (R02988, EC 1.3.1.32). Catalysed by maleylacetate reductase: KSS91_15360.
* 3-Oxoadipate <=> 2-Maleylacetate. 3-Oxoadipate + NADP+ <=> 2-Maleylacetate + NADPH + H+ (R02989, EC 1.3.1.32). Catalysed by maleylacetate reductase: KSS91_15360.
* 3,4-Dihydroxyphenylacetaldehyde <=> 3,4-Dihydroxyphenylacetate. 3,4-Dihydroxyphenylacetaldehyde + NAD+ + H2O <=> 3,4-Dihydroxyphenylacetate + NADH + H+ (R03300, EC 1.2.1.39). Catalysed by phenylacetaldehyde dehydrogenase: KSS91_08655, KSS91_18280.
* 3-Hydroxyanthranilate <=> Cinnavalininate. 2 3-Hydroxyanthranilate + 4 Oxygen <=> Cinnavalininate + 2 Superoxide + 2 Hydrogen peroxide + 2 H+ (R02670, EC 1.11.1.21, 1.11.1.6). Catalysed by catalase: katE (KSS91_01005), KSS91_18805, KSS91_25805; catalase-peroxidase: katG.
* Nicotinate D-ribonucleotide <=> Nicotinate. Nicotinate D-ribonucleotide + Diphosphate + ADP + Orthophosphate <=> Nicotinate + 5-Phospho-alpha-D-ribose 1-diphosphate + ATP + H2O + H+ (R01724, EC 6.3.4.21). Catalysed by nicotinate phosphoribosyltransferase: pncB (KSS91_03260).
* Nicotinate D-ribonucleotide <=> Deamino-NAD+. Deamino-NAD+ + H2O <=> AMP + Nicotinate D-ribonucleotide (R03004, EC 3.6.1.22, 3.6.1.9). Catalysed by NAD+ diphosphatase: nudC (KSS91_15615); nucleoside triphosphate diphosphatase: mazG.
* Nicotinate D-ribonucleotide <=> Nicotinate D-ribonucleoside. Nicotinate D-ribonucleotide + H2O <=> Nicotinate D-ribonucleoside + Orthophosphate (R03346, EC 3.1.3.5). Catalysed by 5'-nucleotidase: KSS91_08025; 5'/3'-nucleotidase: surE, KSS91_19240.
* NAD+ <=> NADP+. ATP + NAD+ <=> ADP + NADP+ (R00104, EC 2.7.1.23). Catalysed by NAD+ kinase: KSS91_16055.
* NAD+ <=> NADP+. NADPH + NAD+ <=> NADP+ + NADH (R00112, EC 1.6.1.1). Catalysed by NAD(P) transhydrogenase: sthA (KSS91_09260).
* NAD+ <=> Nicotinamide. NAD+ + Histone N6-acetyl-L-lysine + H2O <=> Nicotinamide + Histone-L-lysine + O-Acetyl-ADP-ribose + H+ (R10633, EC 2.3.1.286). Catalysed by NAD-dependent protein deacetylase/lipoamidase: KSS91_04165.
* NAD+ <=> Nicotinamide. NAD+ + Protein N6-acetyl-L-lysine + H2O <=> Nicotinamide + Protein lysine + O-Acetyl-ADP-ribose + H+ (R10634, EC 2.3.1.286). Catalysed by NAD-dependent protein deacetylase/lipoamidase: KSS91_04165.
* NAD+ <=> NADP+. NADPH + NAD+ + H+ <=> NADP+ + NADH + H+ (R13176, EC 7.1.1.1). Catalysed by proton-translocating NAD(P)+ transhydrogenase subunit alpha: KSS91_01220, KSS91_01225; proton-translocating NAD(P)+ transhydrogenase subunit beta: KSS91_01215.
* dGDP <=> dGTP. dGTP + Pyruvate <=> dGDP + Phosphoenolpyruvate (R01858, EC 2.7.1.40). Catalysed by pyruvate kinase: pyk.
* dGDP <=> dGMP. ATP + dGMP <=> ADP + dGDP (R02090, EC 2.7.4.8). Catalysed by guanylate kinase: gmk.
* dCDP <=> dCMP. ATP + dCMP <=> ADP + dCDP (R01665, EC 2.7.4.25). Catalysed by CMP/dCMP kinase: cmk.
* 4-Methyl-2-oxopentanoate <=> L-Leucine. L-Leucine + H2O + NAD+ <=> 4-Methyl-2-oxopentanoate + Ammonia + NADH + H+ (R01088, EC 1.4.1.9). Catalysed by leucine dehydrogenase: KSS91_04990.
* Links Enzyme N6-(lipoyl)lysine + 4-Methyl-2-oxopentanoate and [Dihydrolipoyllysine-residue (2-methylpropanoyl)transferase] S-(3-methylbutanoyl)dihydrolipoyllysine. 4-Methyl-2-oxopentanoate + Enzyme N6-(lipoyl)lysine <=> [Dihydrolipoyllysine-residue (2-methylpropanoyl)transferase] S-(3-methylbutanoyl)dihydrolipoyllysine + CO2 (R01702, EC 1.2.4.4). Catalysed by 2-oxoisovalerate dehydrogenase E1 component subunit alpha: KSS91_16520; 2-oxoisovalerate dehydrogenase E1 component subunit beta: KSS91_16525.
* GDP-mannose <=> GDP-D-mannuronate. GDP-mannose + H2O + 2 NAD+ <=> GDP-D-mannuronate + 2 NADH + 2 H+ (R00880, EC 1.1.1.132). Catalysed by GDP-mannose 6-dehydrogenase: KSS91_23845.
* GDP-D-mannuronate <=> (beta-D-Mannuronate)n. GDP-D-mannuronate + (beta-D-Mannuronate)n <=> (beta-D-Mannuronate)n + GDP (R08692, EC 2.4.1.33). Catalysed by mannuronan synthase: alg8 (KSS91_23850); mannuronan synthase: KSS91_23855.
* (beta-D-Mannuronate)n <=> (Alginate)n (R08693, EC 5.1.3.37). Catalysed by mannuronan 5-epimerase: algG (KSS91_23870).
* (Alginate)n <=> Oligouronide with 4-deoxy-alpha-L-erythro-hex-4-enopyranuronosyl group (R03706, EC 4.2.2.3). Catalysed by poly(beta-D-mannuronate) lyase: KSS91_23880.
* L-Alanine <=> D-Alanine (R00401, EC 5.1.1.1). Catalysed by alanine racemase: alr (KSS91_00030).
* (1R,6S)-1,6-Dihydroxycyclohexa-2,4-diene-1-carboxylate <=> Benzoate. Benzoate + NADPH + H+ + Oxygen <=> (1R,6S)-1,6-Dihydroxycyclohexa-2,4-diene-1-carboxylate + NADP+ (R05622, EC 1.14.12.10). Catalysed by benzoate/toluate 1,2-dioxygenase subunit alpha: benA; benzoate/toluate 1,2-dioxygenase subunit beta: benB; benzoate/toluate 1,2-dioxygenase reductase component: KSS91_10645.
* Formate <=> CO2. Formate + NAD+ <=> H+ + CO2 + NADH (R00519, EC 1.17.1.9). Catalysed by formate dehydrogenase major subunit: fdhF (KSS91_05375), fdnG (KSS91_14075); formate dehydrogenase iron-sulfur subunit: KSS91_05380, fdxH (KSS91_14080); formate dehydrogenase subunit delta: KSS91_05370; formate dehydrogenase subunit gamma: KSS91_05385, KSS91_14085.
* L-Citrulline <=> L-Arginine. L-Arginine + H2O <=> L-Citrulline + Ammonia (R00552, EC 3.5.3.6). Catalysed by arginine deiminase: arcA (KSS91_22890).
* 4-Guanidinobutanamide <=> 4-Guanidinobutanoate. 4-Guanidinobutanamide + H2O <=> 4-Guanidinobutanoate + Ammonia (R03180, EC 3.5.1.4). Catalysed by amidase: KSS91_10790.
* 4-Guanidinobutanoate <=> 4-Aminobutanoate. 4-Guanidinobutanoate + H2O <=> 4-Aminobutanoate + Urea (R01990, EC 3.5.3.7). Catalysed by guanidinobutyrase: speB (KSS91_21345).
* 5-Guanidino-2-oxopentanoate <=> 4-Guanidinobutanal. 5-Guanidino-2-oxopentanoate <=> 4-Guanidinobutanal + CO2 (R03178, EC 4.1.1.75). Catalysed by 5-guanidino-2-oxopentanoate decarboxylase: KSS91_15430.
* 4-Guanidinobutanal <=> 4-Guanidinobutanoate. 4-Guanidinobutanal + NAD+ + H2O <=> 4-Guanidinobutanoate + NADH + H+ (R03177, EC 1.2.1.54). Catalysed by 4-guanidinobutyraldehyde dehydrogenase / NAD-dependent aldehyde dehydrogenase: KSS91_00080, KSS91_17130.

This pathway is Metabolic pathways - Pseudomonas azerbaijanorientalis.
KEGG pathway paze01100
